target_model_Cluster30_nrps (kaist-sbml/gem): Thiamine metabolism
Organism: an organism or community that the file does not name
3 reactions and 23 genes.

- ADP + H+ + 4-Methyl-5-(2-phosphoethyl)-thiazole ⇌ ATP + 5-(2-hydroxyethyl)-4-methylthiazole in the cytoplasm. ATP:4-methyl-5-(2-hydroxyethyl)-thiazole 2-phosphotransferase, encoded by SAP1_RS19860.
- Heteropyrithiamine + 5-(2-hydroxyethyl)-4-methylthiazole ⇌ Pyridine + Thiamin in the cytoplasm. Thiamin:beta 2-methyl-4-aminopyrimidine-5-methenyltransferase, encoded by SAP1_RS26535 or SAP1_RS37410 or SAP1_RS27850 or SAP1_RS07465 or SAP1_RS07540 or SAP1_RS20405 or SAP1_RS07765 or SAP1_RS37450 or SAP1_RS35100 or SAP1_RS11290 or SAP1_RS32540 or SAP1_RS09205 or SAP1_RS05925 or SAP1_RS09155 or SAP1_RS06145 or SAP1_RS11035 or SAP1_RS25765 or SAP1_RS26365 or SAP1_RS14710 or SAP1_RS12375.
- Phosphate + H+ + Thiamine diphosphate ⇌ H2O + thiamine(1+) triphosphate(4-) in the cytoplasm. Thiamin-triphosphate phosphohydrolase, encoded by SAP1_RS01795 or SAP1_RS28250.

Genes: SAP1_RS19860, SAP1_RS26535, SAP1_RS37410, SAP1_RS27850, SAP1_RS07465, SAP1_RS07540, SAP1_RS20405, SAP1_RS07765, SAP1_RS37450, SAP1_RS35100, SAP1_RS11290, SAP1_RS32540, SAP1_RS09205, SAP1_RS05925, SAP1_RS09155, SAP1_RS06145, SAP1_RS11035, SAP1_RS25765, SAP1_RS26365, SAP1_RS14710, SAP1_RS12375, SAP1_RS01795, SAP1_RS28250